Cysteine Metabolism in Lactobacillus jensenii SNUV360
Subsystem of EMBL GEMs Lactobacillus jensenii SNUV360, a genome-scale metabolic model of Lactobacillus jensenii SNUV360. It holds 4 reactions and 5 genes.
The model file names no subsystems; reactions are grouped by the subsystem or pathway that their identifiers have in BiGG, VMH, KEGG or MetaCyc, so a group may be only a fragment of its pathway.

1. Alanyl aminopeptidase (cys-gly), EC 3.4.13.18
   Cys-Gly + H2O => L-Cysteine + Glycine  (cytosol)
   Genes: BUE77_RS05800 or BUE77_RS07860

2. Cysteine Desulfhydrase, EC 4.4.1.8
   L-Cysteine + H2O => Hydrogen sulfide + Ammonium + Pyruvate  (cytosol)
   Genes: BUE77_RS00655

3. Sulfate adenyltransferase, EC 2.7.7.4
   ATP + GTP + H2O + Sulfate => Adenosine 5'-phosphosulfate + GDP + Phosphate + Diphosphate  (cytosol)
   Genes: tuf

4. Sulfite reductase  NADPH2, EC 1.8.1.2
   5 H+ + 3 Nicotinamide adenine dinucleotide phosphate - reduced + Sulfite => 3 H2O + Hydrogen sulfide + 3 Nicotinamide adenine dinucleotide phosphate  (cytosol)
   Genes: BUE77_RS02920

Genes: BUE77_RS05800, BUE77_RS07860, BUE77_RS00655, tuf, BUE77_RS02920